One subsystem of Achromobacter xylosoxidans GCA_001707475.1 (cristalzucsd/Achromobacter_xylosoxidans), a genome-scale metabolic model of Achromobacter xylosoxidans: 3 reactions and 7 genes.
The model file names no subsystems; reactions are grouped by the subsystem or pathway that their identifiers have in BiGG, VMH, KEGG or MetaCyc, so a group may be only a fragment of its pathway.

1. Methylcrotonoyl-CoA carboxylase, EC 6.4.1.4
   ATP + Bicarbonate + 3-Methylbut-2-enoyl-CoA => H+ + ADP + Phosphate + 3-Methylglutaconyl-CoA  (cytoplasm)
   Genes: G_ODA14214__46__1 [ODA14214.1] and G_ODA14215__46__1 [ODA14215.1]

2. Methylglutaconyl-CoA hydratase, EC 4.2.1.18
   H2O + 3-Methylglutaconyl-CoA <=> Hydroxymethylglutaryl CoA  (cytoplasm)
   Genes: G_ODA12276__46__1 [ODA12276.1] or G_ODA00092__46__1 [ODA00092.1]

3. 2-oxoisovalerate dehydrogenase (acylating; 4-methyl-2-oxopentaoate), EC 1.2.1, 1.2.1.25
   Nicotinamide adenine dinucleotide + 4-Methyl-2-oxopentanoate + Coenzyme A <=> Nicotinamide adenine dinucleotide - reduced + CO2 + Isovaleryl-CoA  (cytoplasm)
   Genes: G_OCZ97497__46__1 [OCZ97497.1] and G_OCZ97496__46__1 [OCZ97496.1] and G_OCZ97499__46__1 [OCZ97499.1] and G_OCZ97497__46__1 [OCZ97497.1]

Genes: G_ODA14214__46__1, G_ODA14215__46__1, G_OCZ97497__46__1, G_OCZ97496__46__1, G_OCZ97499__46__1, G_ODA12276__46__1, G_ODA00092__46__1

Subsystem: Valine, leucine and isoleucine degradation